Generated by homology with MetaCyc database (JunGeng/Microbiota-D3), a genome-scale metabolic model of Streptococcus thermophilus JIM 8232: subsystems with one or two reactions (part 2 of 4)

- isopentenyl diphosphate + (2E,6E)-farnesyl diphosphate => geranylgeranyl diphosphate + diphosphate in the system. geranylgeranyl pyrophosphate synthase;geranylgeranyl diohosphate synthase;geranylgeranyl diphosphate synthase;omega,E,E,E-geranyl-geranyl diphosphate synthase;farnesyltranstransferase;fusicoccadiene synthase (EC 2.5.1.29), encoded by WP_011681253.1.
Subsystem: geranylgeranyl diphosphate biosynthesis

- isopentenyl diphosphate + (2E,6E)-farnesyl diphosphate => geranylgeranyl diphosphate + diphosphate in the system. geranylgeranyl pyrophosphate synthase;geranylgeranyl diohosphate synthase;geranylgeranyl diphosphate synthase;omega,E,E,E-geranyl-geranyl diphosphate synthase;farnesyltranstransferase;fusicoccadiene synthase (EC 2.5.1.29), encoded by WP_011681253.1.
Subsystem: methyl phomopsenoate biosynthesis

- isopentenyl diphosphate + (2E,6E)-farnesyl diphosphate => geranylgeranyl diphosphate + diphosphate in the system. geranylgeranyl pyrophosphate synthase;geranylgeranyl diohosphate synthase;geranylgeranyl diphosphate synthase;omega,E,E,E-geranyl-geranyl diphosphate synthase;farnesyltranstransferase;fusicoccadiene synthase (EC 2.5.1.29), encoded by WP_011681253.1.
Subsystem: ophiobolin F biosynthesis

- isopentenyl diphosphate + (2E,6E)-farnesyl diphosphate => geranylgeranyl diphosphate + diphosphate in the system. geranylgeranyl pyrophosphate synthase;geranylgeranyl diohosphate synthase;geranylgeranyl diphosphate synthase;omega,E,E,E-geranyl-geranyl diphosphate synthase;farnesyltranstransferase;fusicoccadiene synthase (EC 2.5.1.29), encoded by WP_011681253.1.
Subsystem: paspaline biosynthesis

- isopentenyl diphosphate + (2E,6E)-farnesyl diphosphate => geranylgeranyl diphosphate + diphosphate in the system. geranylgeranyl pyrophosphate synthase;geranylgeranyl diohosphate synthase;geranylgeranyl diphosphate synthase;omega,E,E,E-geranyl-geranyl diphosphate synthase;farnesyltranstransferase;fusicoccadiene synthase (EC 2.5.1.29), encoded by WP_011681253.1.
Subsystem: plaunotol biosynthesis

- isopentenyl diphosphate + (2E,6E)-farnesyl diphosphate => geranylgeranyl diphosphate + diphosphate in the system. geranylgeranyl pyrophosphate synthase;geranylgeranyl diohosphate synthase;geranylgeranyl diphosphate synthase;omega,E,E,E-geranyl-geranyl diphosphate synthase;farnesyltranstransferase;fusicoccadiene synthase (EC 2.5.1.29), encoded by WP_011681253.1.
Subsystem: stellatic acid biosynthesis

- ATP + FMN + H+ => FAD + diphosphate in the system. FAD synthetase;FMN adenylyltransferase (EC 2.7.7.2), encoded by WP_011681127.1.
- 5-amino-6-(5-phospho-D-ribitylamino)uracil + H2O => 5-amino-6-(D-ribitylamino)uracil + phosphate in the system. 5-amino-6-(5-phospho-D-ribitylamino)uracil phosphatase (EC 3.1.3.104), encoded by WP_014621799.1.
Subsystem: flavin biosynthesis II (archaea)

- ATP + riboflavin => ADP + FMN + H+ in the system. riboflavin kinase (EC 2.7.1.26), encoded by WP_011681127.1.
- ATP + FMN + H+ => FAD + diphosphate in the system. FAD synthetase;FMN adenylyltransferase (EC 2.7.7.2), encoded by WP_011681127.1.
Subsystem: flavin biosynthesis IV (mammalian)

- L-cysteine + -Cys- => L-alanine + C15812 in the system. cysteine desulfurase;L-cysteine:[protein cysteine] sulfurtransferase, encoded by H0506_RS02140 [WP_002949814.1] or WP_014608554.1.
Subsystem: L-alanine biosynthesis III

- L-cysteine + -Cys- => L-alanine + C15812 in the system. cysteine desulfurase;L-cysteine:[protein cysteine] sulfurtransferase, encoded by H0506_RS02140 [WP_002949814.1] or WP_014608554.1.
Subsystem: molybdenum cofactor biosynthesis

- L-cysteine + -Cys- => L-alanine + C15812 in the system. cysteine desulfurase;L-cysteine:[protein cysteine] sulfurtransferase, encoded by H0506_RS02140 [WP_002949814.1] or WP_014608554.1.
Subsystem: tRNA-uridine 2-thiolation (cytoplasmic)

- L-cysteine + -Cys- => L-alanine + C15812 in the system. cysteine desulfurase;L-cysteine:[protein cysteine] sulfurtransferase, encoded by H0506_RS02140 [WP_002949814.1] or WP_014608554.1.
Subsystem: tRNA-uridine 2-thiolation (mammalian mitochondria)

- L-cysteine + -Cys- => L-alanine + C15812 in the system. cysteine desulfurase;L-cysteine:[protein cysteine] sulfurtransferase, encoded by H0506_RS02140 [WP_002949814.1] or WP_014608554.1.
Subsystem: tRNA-uridine 2-thiolation (thermophilic bacteria)

- L-cysteine + -Cys- => L-alanine + C15812 in the system. cysteine desulfurase;L-cysteine:[protein cysteine] sulfurtransferase, encoded by H0506_RS02140 [WP_002949814.1] or WP_014608554.1.
Subsystem: thiazole biosynthesis I (facultative anaerobic bacteria)

- L-cysteine + -Cys- => L-alanine + C15812 in the system. cysteine desulfurase;L-cysteine:[protein cysteine] sulfurtransferase, encoded by H0506_RS02140 [WP_002949814.1] or WP_014608554.1.
- Adenylated-ThiS-Proteins + A(H2) + C15812 => AMP + an oxidized electron carrier + -Cys- + 2 H+ + C-terminal Gly-NH-CH(2)-C(O)SH residue in the system. cysteine desulfurtrase, encoded by H0506_RS02140 [WP_002949814.1].
Subsystem: thiazole biosynthesis II (aerobic bacteria)

- ATP + 2'-deoxyuridine => ADP + dUMP + H+ in the system. 2'-deoxyuridine kinase;2''-deoxyuridine kinase;2'-deoxyuridinee kinase (EC 2.7.1.145, 2.7.1.21), encoded by H0506_RS03745 [WP_011225787.1].
- ATP + thymidine => ADP + H+ + dTMP in the system. thymidine kinase (EC 2.7.1.145, 2.7.1.21), encoded by H0506_RS03745 [WP_011225787.1].
Subsystem: pyrimidine deoxyribonucleosides salvage

- ATP + dTMP => ADP + dTDP in the system. thymidylate kinase;dTMP kinase (EC 2.7.4.12, 2.7.4.13, 2.7.4.9), encoded by tmk [WP_002946312.1].
- ATP + dTDP => ADP + dTTP in the system. dTDP kinase (EC 2.7.4.6), encoded by WP_011225895.1.
Subsystem: pyrimidine deoxyribonucleotides de novo biosynthesis II

- alpha-D-glucopyranose 1-phosphate + H+ + dTTP => dTDP-alpha-D-glucose + diphosphate in the system. glucose-1-phosphate thymidylyltransferase;dTDP-glucose pyrophosphorylase (EC 2.7.7.24), encoded by WP_011681286.1.
- dTDP-alpha-D-glucose => dTDP-4-dehydro-6-deoxy-alpha-D-glucopyranose + H2O in the system. dTDP-glucose 4,6-dehydratase;dTDP-D-glucose 4,6-dehydratase;dTDP-glucose-4,6-dehydratase (EC 4.2.1.46), encoded by rfbB [WP_002947383.1].
Subsystem: dTDP-3-acetamido-3,6-dideoxy-alpha-D-glucose biosynthesis

- alpha-D-glucopyranose 1-phosphate + H+ + dTTP => dTDP-alpha-D-glucose + diphosphate in the system. glucose-1-phosphate thymidylyltransferase;dTDP-glucose pyrophosphorylase (EC 2.7.7.24), encoded by WP_011681286.1.
- dTDP-alpha-D-glucose => dTDP-4-dehydro-6-deoxy-alpha-D-glucopyranose + H2O in the system. dTDP-glucose 4,6-dehydratase;dTDP-D-glucose 4,6-dehydratase;dTDP-glucose-4,6-dehydratase (EC 4.2.1.46), encoded by rfbB [WP_002947383.1].
Subsystem: dTDP-3-acetamido-alpha-D-fucose biosynthesis

- alpha-D-glucopyranose 1-phosphate + H+ + dTTP => dTDP-alpha-D-glucose + diphosphate in the system. glucose-1-phosphate thymidylyltransferase;dTDP-glucose pyrophosphorylase (EC 2.7.7.24), encoded by WP_011681286.1.
- dTDP-alpha-D-glucose => dTDP-4-dehydro-6-deoxy-alpha-D-glucopyranose + H2O in the system. dTDP-glucose 4,6-dehydratase;dTDP-D-glucose 4,6-dehydratase;dTDP-glucose-4,6-dehydratase (EC 4.2.1.46), encoded by rfbB [WP_002947383.1].
Subsystem: dTDP-4-O-demethyl-beta-L-noviose biosynthesis

- alpha-D-glucopyranose 1-phosphate + H+ + dTTP => dTDP-alpha-D-glucose + diphosphate in the system. glucose-1-phosphate thymidylyltransferase;dTDP-glucose pyrophosphorylase (EC 2.7.7.24), encoded by WP_011681286.1.
- dTDP-alpha-D-glucose => dTDP-4-dehydro-6-deoxy-alpha-D-glucopyranose + H2O in the system. dTDP-glucose 4,6-dehydratase;dTDP-D-glucose 4,6-dehydratase;dTDP-glucose-4,6-dehydratase (EC 4.2.1.46), encoded by rfbB [WP_002947383.1].
Subsystem: dTDP-6-deoxy-alpha-D-allose biosynthesis

- alpha-D-glucopyranose 1-phosphate + H+ + dTTP => dTDP-alpha-D-glucose + diphosphate in the system. glucose-1-phosphate thymidylyltransferase;dTDP-glucose pyrophosphorylase (EC 2.7.7.24), encoded by WP_011681286.1.
- dTDP-alpha-D-glucose => dTDP-4-dehydro-6-deoxy-alpha-D-glucopyranose + H2O in the system. dTDP-glucose 4,6-dehydratase;dTDP-D-glucose 4,6-dehydratase;dTDP-glucose-4,6-dehydratase (EC 4.2.1.46), encoded by rfbB [WP_002947383.1].
Subsystem: dTDP-D-beta-fucofuranose biosynthesis

- alpha-D-glucopyranose 1-phosphate + H+ + dTTP => dTDP-alpha-D-glucose + diphosphate in the system. glucose-1-phosphate thymidylyltransferase;dTDP-glucose pyrophosphorylase (EC 2.7.7.24), encoded by WP_011681286.1.
- dTDP-alpha-D-glucose => dTDP-4-dehydro-6-deoxy-alpha-D-glucopyranose + H2O in the system. dTDP-glucose 4,6-dehydratase;dTDP-D-glucose 4,6-dehydratase;dTDP-glucose-4,6-dehydratase (EC 4.2.1.46), encoded by rfbB [WP_002947383.1].
Subsystem: dTDP-D-desosamine biosynthesis

- alpha-D-glucopyranose 1-phosphate + H+ + dTTP => dTDP-alpha-D-glucose + diphosphate in the system. glucose-1-phosphate thymidylyltransferase;dTDP-glucose pyrophosphorylase (EC 2.7.7.24), encoded by WP_011681286.1.
- dTDP-alpha-D-glucose => dTDP-4-dehydro-6-deoxy-alpha-D-glucopyranose + H2O in the system. dTDP-glucose 4,6-dehydratase;dTDP-D-glucose 4,6-dehydratase;dTDP-glucose-4,6-dehydratase (EC 4.2.1.46), encoded by rfbB [WP_002947383.1].
Subsystem: dTDP-D-forosamine biosynthesis

- alpha-D-glucopyranose 1-phosphate + H+ + dTTP => dTDP-alpha-D-glucose + diphosphate in the system. glucose-1-phosphate thymidylyltransferase;dTDP-glucose pyrophosphorylase (EC 2.7.7.24), encoded by WP_011681286.1.
- dTDP-alpha-D-glucose => dTDP-4-dehydro-6-deoxy-alpha-D-glucopyranose + H2O in the system. dTDP-glucose 4,6-dehydratase;dTDP-D-glucose 4,6-dehydratase;dTDP-glucose-4,6-dehydratase (EC 4.2.1.46), encoded by rfbB [WP_002947383.1].
Subsystem: dTDP-D-olivose, dTDP-D-oliose and dTDP-D-mycarose biosynthesis

- alpha-D-glucopyranose 1-phosphate + H+ + dTTP => dTDP-alpha-D-glucose + diphosphate in the system. glucose-1-phosphate thymidylyltransferase;dTDP-glucose pyrophosphorylase (EC 2.7.7.24), encoded by WP_011681286.1.
- dTDP-alpha-D-glucose => dTDP-4-dehydro-6-deoxy-alpha-D-glucopyranose + H2O in the system. dTDP-glucose 4,6-dehydratase;dTDP-D-glucose 4,6-dehydratase;dTDP-glucose-4,6-dehydratase (EC 4.2.1.46), encoded by rfbB [WP_002947383.1].
Subsystem: dTDP-D-ravidosamine and dTDP-4-acetyl-D-ravidosamine biosynthesis

- alpha-D-glucopyranose 1-phosphate + H+ + dTTP => dTDP-alpha-D-glucose + diphosphate in the system. glucose-1-phosphate thymidylyltransferase;dTDP-glucose pyrophosphorylase (EC 2.7.7.24), encoded by WP_011681286.1.
- dTDP-alpha-D-glucose => dTDP-4-dehydro-6-deoxy-alpha-D-glucopyranose + H2O in the system. dTDP-glucose 4,6-dehydratase;dTDP-D-glucose 4,6-dehydratase;dTDP-glucose-4,6-dehydratase (EC 4.2.1.46), encoded by rfbB [WP_002947383.1].
Subsystem: dTDP-L-daunosamine biosynthesis

- alpha-D-glucopyranose 1-phosphate + H+ + dTTP => dTDP-alpha-D-glucose + diphosphate in the system. glucose-1-phosphate thymidylyltransferase;dTDP-glucose pyrophosphorylase (EC 2.7.7.24), encoded by WP_011681286.1.
- dTDP-alpha-D-glucose => dTDP-4-dehydro-6-deoxy-alpha-D-glucopyranose + H2O in the system. dTDP-glucose 4,6-dehydratase;dTDP-D-glucose 4,6-dehydratase;dTDP-glucose-4,6-dehydratase (EC 4.2.1.46), encoded by rfbB [WP_002947383.1].
Subsystem: dTDP-L-megosamine biosynthesis

- alpha-D-glucopyranose 1-phosphate + H+ + dTTP => dTDP-alpha-D-glucose + diphosphate in the system. glucose-1-phosphate thymidylyltransferase;dTDP-glucose pyrophosphorylase (EC 2.7.7.24), encoded by WP_011681286.1.
- dTDP-alpha-D-glucose => dTDP-4-dehydro-6-deoxy-alpha-D-glucopyranose + H2O in the system. dTDP-glucose 4,6-dehydratase;dTDP-D-glucose 4,6-dehydratase;dTDP-glucose-4,6-dehydratase (EC 4.2.1.46), encoded by rfbB [WP_002947383.1].
Subsystem: dTDP-L-mycarose biosynthesis

- alpha-D-glucopyranose 1-phosphate + H+ + dTTP => dTDP-alpha-D-glucose + diphosphate in the system. glucose-1-phosphate thymidylyltransferase;dTDP-glucose pyrophosphorylase (EC 2.7.7.24), encoded by WP_011681286.1.
- dTDP-alpha-D-glucose => dTDP-4-dehydro-6-deoxy-alpha-D-glucopyranose + H2O in the system. dTDP-glucose 4,6-dehydratase;dTDP-D-glucose 4,6-dehydratase;dTDP-glucose-4,6-dehydratase (EC 4.2.1.46), encoded by rfbB [WP_002947383.1].
Subsystem: dTDP-L-olivose biosynthesis

- alpha-D-glucopyranose 1-phosphate + H+ + dTTP => dTDP-alpha-D-glucose + diphosphate in the system. glucose-1-phosphate thymidylyltransferase;dTDP-glucose pyrophosphorylase (EC 2.7.7.24), encoded by WP_011681286.1.
- dTDP-alpha-D-glucose => dTDP-4-dehydro-6-deoxy-alpha-D-glucopyranose + H2O in the system. dTDP-glucose 4,6-dehydratase;dTDP-D-glucose 4,6-dehydratase;dTDP-glucose-4,6-dehydratase (EC 4.2.1.46), encoded by rfbB [WP_002947383.1].
Subsystem: dTDP-L-rhamnose biosynthesis

- alpha-D-glucopyranose 1-phosphate + H+ + dTTP => dTDP-alpha-D-glucose + diphosphate in the system. glucose-1-phosphate thymidylyltransferase;dTDP-glucose pyrophosphorylase (EC 2.7.7.24), encoded by WP_011681286.1.
- dTDP-alpha-D-glucose => dTDP-4-dehydro-6-deoxy-alpha-D-glucopyranose + H2O in the system. dTDP-glucose 4,6-dehydratase;dTDP-D-glucose 4,6-dehydratase;dTDP-glucose-4,6-dehydratase (EC 4.2.1.46), encoded by rfbB [WP_002947383.1].
Subsystem: dTDP-N-acetylthomosamine biosynthesis

- alpha-D-glucopyranose 1-phosphate + H+ + dTTP => dTDP-alpha-D-glucose + diphosphate in the system. glucose-1-phosphate thymidylyltransferase;dTDP-glucose pyrophosphorylase (EC 2.7.7.24), encoded by WP_011681286.1.
- dTDP-alpha-D-glucose => dTDP-4-dehydro-6-deoxy-alpha-D-glucopyranose + H2O in the system. dTDP-glucose 4,6-dehydratase;dTDP-D-glucose 4,6-dehydratase;dTDP-glucose-4,6-dehydratase (EC 4.2.1.46), encoded by rfbB [WP_002947383.1].
Subsystem: dTDP-N-acetylviosamine biosynthesis

- alpha-D-glucopyranose 1-phosphate + H+ + dTTP => dTDP-alpha-D-glucose + diphosphate in the system. glucose-1-phosphate thymidylyltransferase;dTDP-glucose pyrophosphorylase (EC 2.7.7.24), encoded by WP_011681286.1.
- dTDP-alpha-D-glucose => dTDP-4-dehydro-6-deoxy-alpha-D-glucopyranose + H2O in the system. dTDP-glucose 4,6-dehydratase;dTDP-D-glucose 4,6-dehydratase;dTDP-glucose-4,6-dehydratase (EC 4.2.1.46), encoded by rfbB [WP_002947383.1].
Subsystem: dTDP-alpha-D-mycaminose biosynthesis

- alpha-D-glucopyranose 1-phosphate + H+ + dTTP => dTDP-alpha-D-glucose + diphosphate in the system. glucose-1-phosphate thymidylyltransferase;dTDP-glucose pyrophosphorylase (EC 2.7.7.24), encoded by WP_011681286.1.
- dTDP-alpha-D-glucose => dTDP-4-dehydro-6-deoxy-alpha-D-glucopyranose + H2O in the system. dTDP-glucose 4,6-dehydratase;dTDP-D-glucose 4,6-dehydratase;dTDP-glucose-4,6-dehydratase (EC 4.2.1.46), encoded by rfbB [WP_002947383.1].
Subsystem: dTDP-beta-L-4-epi-vancosamine biosynthesis

- alpha-D-glucopyranose 1-phosphate + H+ + dTTP => dTDP-alpha-D-glucose + diphosphate in the system. glucose-1-phosphate thymidylyltransferase;dTDP-glucose pyrophosphorylase (EC 2.7.7.24), encoded by WP_011681286.1.
- dTDP-alpha-D-glucose => dTDP-4-dehydro-6-deoxy-alpha-D-glucopyranose + H2O in the system. dTDP-glucose 4,6-dehydratase;dTDP-D-glucose 4,6-dehydratase;dTDP-glucose-4,6-dehydratase (EC 4.2.1.46), encoded by rfbB [WP_002947383.1].
Subsystem: dTDP-beta-L-digitoxose biosynthesis

- (1S,2R)-1-C-(indol-3-yl)glycerol 3-phosphate <=> D-glyceraldehyde 3-phosphate + indole in the system. Indole-3-glycerol phosphate lyase;;indoleglycerol phosphate aldolase;indole-3-glycerol phosphate lyase (EC 4.1.2.8), encoded by WP_014608623.1.
Subsystem: DIBOA-glucoside biosynthesis

- (R)-2,3-dihydroxy-3-methylpentanoate => (S)-3-methyl-2-oxopentanoate + H2O in the system. 2,3-dihydroxy-3-methylvalerate hydro-lyase;(R)-2,3-dihydroxy-3-methylpentanoate dehydratase;dihydroxy-acid dehydratase (EC 4.2.1.9), encoded by WP_002951651.1.
- 2-oxobutanoate + H+ + pyruvate => (S)-2-aceto-2-hydroxybutanoate + CO2 in the system. (S)-2-aceto-2-hydroxybutanoate synthase;acetohydroxybutanoate synthase;pyruvate:2-oxobutanoate acetaldehydetransferase (decarboxylating) (EC 2.2.1.6), encoded by ilvN [WP_011226635.1] or WP_014622011.1.
Subsystem: L-isoleucine biosynthesis III

- (R)-2,3-dihydroxy-3-methylpentanoate => (S)-3-methyl-2-oxopentanoate + H2O in the system. 2,3-dihydroxy-3-methylvalerate hydro-lyase;(R)-2,3-dihydroxy-3-methylpentanoate dehydratase;dihydroxy-acid dehydratase (EC 4.2.1.9), encoded by WP_002951651.1.
- 2-oxobutanoate + H+ + pyruvate => (S)-2-aceto-2-hydroxybutanoate + CO2 in the system. (S)-2-aceto-2-hydroxybutanoate synthase;acetohydroxybutanoate synthase;pyruvate:2-oxobutanoate acetaldehydetransferase (decarboxylating) (EC 2.2.1.6), encoded by ilvN [WP_011226635.1] or WP_014622011.1.
Subsystem: L-isoleucine biosynthesis IV

- (2R)-2,3-dihydroxy-3-methylbutanoate => 3-methyl-2-oxobutanoate + H2O in the system. 2,3-dihydroxy-isovalerate dehydratase;(R)-2,3-dihydroxy-3-methylbutanoate dehydratase (EC 4.2.1.9), encoded by WP_002951651.1.
- H+ + 2 pyruvate => (S)-2-acetolactate + CO2 in the system. pyruvate:pyruvate acetaldehydetransferase (decarboxylating);alpha-acetolactate synthase;(S)-2-acetolactate synthase (EC 2.2.1.6), encoded by alsS [WP_002950643.1] or ilvN [WP_011226635.1] or WP_014622011.1.
Subsystem: L-valine biosynthesis

- (2R)-2,3-dihydroxy-3-methylbutanoate => 3-methyl-2-oxobutanoate + H2O in the system. 2,3-dihydroxy-isovalerate dehydratase;(R)-2,3-dihydroxy-3-methylbutanoate dehydratase (EC 4.2.1.9), encoded by WP_002951651.1.
- H+ + 2 pyruvate => (S)-2-acetolactate + CO2 in the system. pyruvate:pyruvate acetaldehydetransferase (decarboxylating);alpha-acetolactate synthase;(S)-2-acetolactate synthase (EC 2.2.1.6), encoded by alsS [WP_002950643.1] or ilvN [WP_011226635.1] or WP_014622011.1.
Subsystem: pyruvate fermentation to isobutanol (engineered)

- ATP + 1,2-Diacyl-sn-glycerol => ADP + 1-acyl-2-hexadecenoyl-sn-glycero-3-phosphate + H+ in the system. diacylglycerol kinase (EC 2.7.1.107), encoded by WP_004196827.1.
Subsystem: phosphatidate metabolism, as a signaling molecule

- ATP + dGDP => ADP + dGTP in the system. dGDP kinase (EC 2.7.4.6), encoded by WP_011225895.1.
Subsystem: guanosine deoxyribonucleotides de novo biosynthesis I

- GDP + Reduced-NrdH-Proteins => dGDP + Oxidized-NrdH-Proteins + H2O in the system. 2'-deoxyguanosine 5'-diphosphate:oxidized NrdH glutaredoxin-like protein oxidoreductase;GDP reductase (EC 1.17.4.1), encoded by WP_014621730.1.
- ATP + dGDP => ADP + dGTP in the system. dGDP kinase (EC 2.7.4.6), encoded by WP_011225895.1.
Subsystem: guanosine deoxyribonucleotides de novo biosynthesis II

- D-erythrose 4-phosphate + phosphoenolpyruvate + H2O <=> 3-deoxy-D-arabino-heptulosonate 7-phosphate + phosphate in the system. 3-deoxy-7-phosphoheptulonate synthase;DAHP synthase (EC 2.5.1.54), encoded by WP_002951880.1 or WP_011681613.1.
- 3-deoxy-D-arabino-heptulosonate 7-phosphate => 3-dehydroquinate + phosphate in the system. 3-dehydroquinate synthase (EC 4.2.3.4), encoded by WP_014621367.1.
Subsystem: 3-dehydroquinate biosynthesis I

- ATP + dADP => ADP + dATP in the system. dADP kinase (EC 2.7.4.6), encoded by WP_011225895.1.
Subsystem: adenosine deoxyribonucleotides de novo biosynthesis

- ADP + Reduced-NrdH-Proteins => dADP + Oxidized-NrdH-Proteins + H2O in the system. 2'-deoxyadenosine 5'-diphosphate:oxidized NrdH glutaredoxin-like protein oxidoreductase;ADP reductase (EC 1.17.4.1), encoded by WP_014621730.1.
- ATP + dADP => ADP + dATP in the system. dADP kinase (EC 2.7.4.6), encoded by WP_011225895.1.
Subsystem: adenosine deoxyribonucleotides de novo biosynthesis II

- (L-threonylcarbamoyl)adenylate + 16S -rRNA adenine => AMP + N6-L-threonylcarbamoyladenine37-tRNAs in the system. N6-L-threonylcarbamoyladenine synthase (EC 2.3.1.234), encoded by WP_011681638.1.
Subsystem: N6-L-threonylcarbamoyladenosine37-modified tRNA biosynthesis

- 2-deoxy-alpha-D-ribose 1-phosphate <=> DEOXY-RIBOSE-5P in the system. deoxyribose 1,5-phosphomutase;phosphodeoxyribomutase (EC 5.4.2.7), encoded by WP_014727445.1.
- acetaldehyde + CoA + NAD+ <=> acetyl-CoA + NADH + H+ in the system. acetaldehyde dehydrogenase (acylating);acetaldehyde dehydrogenase (acetylating);acylating aldehyde dehydrogenase (EC 1.2.1.10), encoded by WP_014608758.1 or WP_014622019.1 or WP_100273195.1.
Subsystem: 2'-deoxy-alpha-D-ribose 1-phosphate degradation

- ATP + cytidine => ADP + CMP + H+ in the system. cytidine kinase (EC 2.7.1.213), encoded by udk [WP_002946476.1].
- ATP + uridine => ADP + H+ + UMP in the system. uridine kinase (EC 2.7.1.48), encoded by udk [WP_002946476.1].
Subsystem: pyrimidine ribonucleosides salvage I

- L-homocysteine + L-serine <=> L-cystathionine + H2O in the system. cystathionine beta-synthase (EC 4.2.1.22), encoded by H0506_RS04155 [WP_011225850.1].
- L-cysteine + O-succinyl-L-homoserine <=> L-cystathionine + H+ + succinate in the system. cystathionine gamma-synthase;cystathionine gamma-lyase;O-succinylhomoserine(thiol)-lyase (EC 2.5.1.48), encoded by H0506_RS01835 [WP_002946733.1] or WP_011681066.1.
Subsystem: homocysteine and cysteine interconversion

- ATP + L-glutamine + UTP + H2O => ADP + CTP + L-glutamate + 2 H+ + phosphate in the system. CTP synthetase;CTP synthase (EC 6.3.4.2), encoded by H0506_RS00885 [WP_002949230.1].
Subsystem: UTP and CTP dephosphorylation I

- ATP + L-glutamine + UTP + H2O => ADP + CTP + L-glutamate + 2 H+ + phosphate in the system. CTP synthetase;CTP synthase (EC 6.3.4.2), encoded by H0506_RS00885 [WP_002949230.1].
Subsystem: UTP and CTP dephosphorylation II

- chorismate <=> prephenate in the system. chorismate mutase (EC 5.4.99.5), encoded by WP_014621372.1.
- prephenate + H+ <=> CO2 + 3-phenyl-2-oxopropanoate + H2O in the system. prephenate dehydratase (EC 4.2.1.51), encoded by WP_014621372.1.
Subsystem: L-phenylalanine biosynthesis I

- chorismate <=> prephenate in the system. chorismate mutase (EC 5.4.99.5), encoded by WP_014621372.1.
Subsystem: L-phenylalanine biosynthesis II

- chorismate <=> prephenate in the system. chorismate mutase (EC 5.4.99.5), encoded by WP_014621372.1.
Subsystem: L-tyrosine biosynthesis I

- chorismate <=> prephenate in the system. chorismate mutase (EC 5.4.99.5), encoded by WP_014621372.1.
- L-arogenate + NADP+ => CO2 + NADPH + L-tyrosine in the system. arogenate dehydrogenase (EC 1.3.1.78), encoded by WP_014621368.1.
Subsystem: L-tyrosine biosynthesis II

- chorismate <=> prephenate in the system. chorismate mutase (EC 5.4.99.5), encoded by WP_014621372.1.
Subsystem: L-tyrosine biosynthesis III

- chorismate <=> prephenate in the system. chorismate mutase (EC 5.4.99.5), encoded by WP_014621372.1.
Subsystem: bacilysin biosynthesis

- chorismate <=> prephenate in the system. chorismate mutase (EC 5.4.99.5), encoded by WP_014621372.1.
- chloride + S-Adenosyl-L-methionine <=> 5'-chloro-5'-deoxyadenosine + L-methionine in the system. 5'-chloro-5'-deoxyadenosine synthase (EC 2.5.1.94), encoded by WP_011680730.1.
Subsystem: salinosporamide A biosynthesis

- ACTN + CoA + NAD+ => acetaldehyde + acetyl-CoA + NADH + H+ in the system. acetoin dehydrogenase (EC 2.3.1.190), encoded by WP_002948709.1 or WP_011227227.1.
Subsystem: acetoin degradation

- ATP + CMP <=> ADP + CDP in the system. CMP kinase;cytidine monophosphate kinase (EC 2.7.4.14, 2.7.4.25), encoded by WP_014621653.1.
- ATP + CDP => ADP + CTP in the system. CDP kinase (EC 2.7.4.6), encoded by WP_011225895.1.
Subsystem: CMP phosphorylation

- 2 L-1-PHOSPHATIDYL-GLYCEROL => CARDIOLIPIN + glycerol in the system. cardiolipin synthase, encoded by WP_014621741.1.
- CDP-DAG + sn-glycerol 3-phosphate => CMP + 1-(3-sn-phosphatidyl)-sn-glycerol 3-phosphate + H+ in the system. CDP-diacylglycerol glycerol-3-phosphate 3-phosphatidyltransferase;phosphatidylglycerophosphate synthase;CDP-diacylglycerol--glycerol-3-phosphate 3-phosphatidyltransferase;phosphatidylglycerolphosphate synthase (EC 2.7.8.5), encoded by pgsA [WP_002947777.1].
Subsystem: cardiolipin biosynthesis I

- (2E)-2-ethylidene-4-hydroxy-5-methyl-3(2H)-furanone + NADPH + H+ => homofuraneol + NADP+ in the system. (2E)-2-ethylidene-4-hydroxy-5-methyl-3(2H)-furanone reductase (EC 1.3.1.105), encoded by WP_014621062.1. PMID 17636940.
Subsystem: homofuraneol biosynthesis

- 4-hydroxy-5-methyl-2-methylene-3(2H)-furanone + NADH-P-OR-NOP + H+ => 2,5-Dimethyl-3-hydroxy-4-oxo-4,5-dihydrofuran + NAD(P)+ in the system. 4-hydroxy-5-methyl-2-methylene-3(2H)-furanone reductase (EC 1.3.1.105), encoded by WP_014621062.1. PMID 17636940.
Subsystem: furaneol and mesifurane biosynthesis

- LACT + H2O => beta-D-galactopyranose + D-Glucose in the system. lactose beta-galactosidase;lactose galactohydrolase;lactase (EC 3.2.1.108), encoded by H0506_RS06345 [WP_011226267.1].
Subsystem: lactose degradation III

- ATP + L-aspartate => ADP + L-aspartyl-4-phosphate in the system. aspartate kinase;aspartokinase (EC 2.7.2.4), encoded by WP_002949766.1.
- L-aspartate 4-semialdehyde + NADP+ + phosphate <=> L-aspartyl-4-phosphate + NADPH + H+ in the system. aspartate semialdehyde dehydrogenase;aspartate-beta-semialdehyde dehydrogenase;aspartate-semialdehyde dehydrogenase (EC 1.2.1.11), encoded by WP_014621738.1.
Subsystem: 3-dehydroquinate biosynthesis II (archaea)

- ATP + L-aspartate => ADP + L-aspartyl-4-phosphate in the system. aspartate kinase;aspartokinase (EC 2.7.2.4), encoded by WP_002949766.1.
- L-aspartate 4-semialdehyde + NADP+ + phosphate <=> L-aspartyl-4-phosphate + NADPH + H+ in the system. aspartate semialdehyde dehydrogenase;aspartate-beta-semialdehyde dehydrogenase;aspartate-semialdehyde dehydrogenase (EC 1.2.1.11), encoded by WP_014621738.1.
Subsystem: L-homoserine biosynthesis

- ATP + L-aspartate => ADP + L-aspartyl-4-phosphate in the system. aspartate kinase;aspartokinase (EC 2.7.2.4), encoded by WP_002949766.1.
- L-aspartate 4-semialdehyde + NADP+ + phosphate <=> L-aspartyl-4-phosphate + NADPH + H+ in the system. aspartate semialdehyde dehydrogenase;aspartate-beta-semialdehyde dehydrogenase;aspartate-semialdehyde dehydrogenase (EC 1.2.1.11), encoded by WP_014621738.1.
Subsystem: L-methionine biosynthesis IV (archaea)

- ATP + L-aspartate => ADP + L-aspartyl-4-phosphate in the system. aspartate kinase;aspartokinase (EC 2.7.2.4), encoded by WP_002949766.1.
- L-aspartate 4-semialdehyde + NADP+ + phosphate <=> L-aspartyl-4-phosphate + NADPH + H+ in the system. aspartate semialdehyde dehydrogenase;aspartate-beta-semialdehyde dehydrogenase;aspartate-semialdehyde dehydrogenase (EC 1.2.1.11), encoded by WP_014621738.1.
Subsystem: ectoine biosynthesis

- ATP + L-aspartate => ADP + L-aspartyl-4-phosphate in the system. aspartate kinase;aspartokinase (EC 2.7.2.4), encoded by WP_002949766.1.
- L-aspartate 4-semialdehyde + NADP+ + phosphate <=> L-aspartyl-4-phosphate + NADPH + H+ in the system. aspartate semialdehyde dehydrogenase;aspartate-beta-semialdehyde dehydrogenase;aspartate-semialdehyde dehydrogenase (EC 1.2.1.11), encoded by WP_014621738.1.
Subsystem: grixazone biosynthesis

- ATP + L-aspartate => ADP + L-aspartyl-4-phosphate in the system. aspartate kinase;aspartokinase (EC 2.7.2.4), encoded by WP_002949766.1.
- L-aspartate 4-semialdehyde + NADP+ + phosphate <=> L-aspartyl-4-phosphate + NADPH + H+ in the system. aspartate semialdehyde dehydrogenase;aspartate-beta-semialdehyde dehydrogenase;aspartate-semialdehyde dehydrogenase (EC 1.2.1.11), encoded by WP_014621738.1.
Subsystem: norspermidine biosynthesis

- ATP + L-aspartate => ADP + L-aspartyl-4-phosphate in the system. aspartate kinase;aspartokinase (EC 2.7.2.4), encoded by WP_002949766.1.
- L-aspartate 4-semialdehyde + NADP+ + phosphate <=> L-aspartyl-4-phosphate + NADPH + H+ in the system. aspartate semialdehyde dehydrogenase;aspartate-beta-semialdehyde dehydrogenase;aspartate-semialdehyde dehydrogenase (EC 1.2.1.11), encoded by WP_014621738.1.
Subsystem: spermidine biosynthesis II

- L-asparagine + H2O => ammonium + L-aspartate in the system. L-asparaginase (EC 3.5.1.38, 3.5.1.1), encoded by WP_041829159.1.
Subsystem: L-asparagine degradation I

- L-asparagine + H2O => ammonium + L-aspartate in the system. L-asparaginase (EC 3.5.1.38, 3.5.1.1), encoded by WP_041829159.1.
- 2-oxoglutarate + L-aspartate <=> L-glutamate + oxaloacetate in the system. aspartate aminotransferase;aspartate transaminase (EC 2.6.1.1), encoded by WP_014621460.1.
Subsystem: L-asparagine degradation III (mammalian)

- L-asparagine + H2O => ammonium + L-aspartate in the system. L-asparaginase (EC 3.5.1.38, 3.5.1.1), encoded by WP_041829159.1.
Subsystem: superpathway of L-aspartate and L-asparagine biosynthesis

- ammonium + ATP + L-aspartate => AMP + L-asparagine + diphosphate + H+ in the system. L-aspartate:ammonia ligase (AMP-forming);asparagine synthetase (EC 6.3.1.1), encoded by WP_011226888.1.
Subsystem: L-asparagine biosynthesis II

- ATP + L-aspartate + L-citrulline => AMP + L-arginino-succinate + diphosphate + H+ in the system. arginosuccinate synthetase;argininosuccinate synthase (EC 6.3.4.5), encoded by H0506_RS08295 [WP_002953531.1].
- L-arginino-succinate <=> L-arginine + fumarate in the system. argininosuccinate lyase;argininosuccinase (EC 4.3.2.1), encoded by argH [WP_002953530.1].
Subsystem: nitric oxide biosynthesis II (mammals)

- chorismate + L-glutamine <=> anthranilate + L-glutamate + H+ + pyruvate in the system. anthranilate synthase (EC 4.1.3.27), encoded by WP_014621885.1 or WP_014621886.1 or WP_014621887.1.
Subsystem: 4-hydroxy-2(1H)-quinolone biosynthesis

- chorismate + L-glutamine <=> anthranilate + L-glutamate + H+ + pyruvate in the system. anthranilate synthase (EC 4.1.3.27), encoded by WP_014621885.1 or WP_014621886.1 or WP_014621887.1.
Subsystem: acridone alkaloid biosynthesis

- dTDP-4-dehydro-beta-L-rhamnose + NADH + H+ => dTDP-L-pneumose + NAD+ in the system. dTDP-6-deoxy-L-talose 4-dehydrogenase (EC 1.1.1.339), encoded by rfbD [WP_014621820.1].
Subsystem: superpathway of dTDP-glucose-derived O-antigen building blocks biosynthesis

- ethanol + NAD+ <=> acetaldehyde + NADH + H+ in the system. alcohol dehydrogenase;ethanol dehydrogenase;NAD-dependent alcohol dehydrogenase;ethanol:NAD+ oxidoreductase (EC 1.1.1.1), encoded by WP_014608758.1 or WP_014622019.1 or WP_100273195.1.
Subsystem: acetaldehyde biosynthesis I

- ethanol + NAD+ <=> acetaldehyde + NADH + H+ in the system. alcohol dehydrogenase;ethanol dehydrogenase;NAD-dependent alcohol dehydrogenase;ethanol:NAD+ oxidoreductase (EC 1.1.1.1), encoded by WP_014608758.1 or WP_014622019.1 or WP_100273195.1.
Subsystem: chitin degradation to ethanol

- ethanol + NAD+ <=> acetaldehyde + NADH + H+ in the system. alcohol dehydrogenase;ethanol dehydrogenase;NAD-dependent alcohol dehydrogenase;ethanol:NAD+ oxidoreductase (EC 1.1.1.1), encoded by WP_014608758.1 or WP_014622019.1 or WP_100273195.1.
- acetaldehyde + CoA + NAD+ <=> acetyl-CoA + NADH + H+ in the system. acetaldehyde dehydrogenase (acylating);acetaldehyde dehydrogenase (acetylating);acylating aldehyde dehydrogenase (EC 1.2.1.10), encoded by WP_014608758.1 or WP_014622019.1 or WP_100273195.1.
Subsystem: ethanol degradation I

- ethanol + NAD+ <=> acetaldehyde + NADH + H+ in the system. alcohol dehydrogenase;ethanol dehydrogenase;NAD-dependent alcohol dehydrogenase;ethanol:NAD+ oxidoreductase (EC 1.1.1.1), encoded by WP_014608758.1 or WP_014622019.1 or WP_100273195.1.
Subsystem: ethanol degradation II

- ethanol + NAD+ <=> acetaldehyde + NADH + H+ in the system. alcohol dehydrogenase;ethanol dehydrogenase;NAD-dependent alcohol dehydrogenase;ethanol:NAD+ oxidoreductase (EC 1.1.1.1), encoded by WP_014608758.1 or WP_014622019.1 or WP_100273195.1.
Subsystem: pyruvate fermentation to ethanol II

- ethanol + NAD+ <=> acetaldehyde + NADH + H+ in the system. alcohol dehydrogenase;ethanol dehydrogenase;NAD-dependent alcohol dehydrogenase;ethanol:NAD+ oxidoreductase (EC 1.1.1.1), encoded by WP_014608758.1 or WP_014622019.1 or WP_100273195.1.
- acetaldehyde + CoA + NAD+ <=> acetyl-CoA + NADH + H+ in the system. acetaldehyde dehydrogenase (acylating);acetaldehyde dehydrogenase (acetylating);acylating aldehyde dehydrogenase (EC 1.2.1.10), encoded by WP_014608758.1 or WP_014622019.1 or WP_100273195.1.
Subsystem: pyruvate fermentation to ethanol III

- L-alanine <=> D-alanine in the system. alanine racemase (EC 5.1.1.1), encoded by WP_014621948.1.
Subsystem: L-alanine biosynthesis I

- L-alanine <=> D-alanine in the system. alanine racemase (EC 5.1.1.1), encoded by WP_014621948.1.
Subsystem: L-alanine degradation I

- L-alanine + NAD+ + H2O => ammonium + NADH + H+ + pyruvate in the system. alanine dehydrogenase;L-alanine dehydrogenase (EC 1.4.1.1), encoded by WP_014608094.1.
Subsystem: L-alanine degradation IV

- 2-oxoglutarate + L-alanine <=> L-glutamate + pyruvate in the system. alanine aminotransferase;alanine:2-oxoglutarate aminotransferase;alanine transaminase;glutamatemdashpyruvate aminotransferase;L-alanine:2-oxoglutarate aminotransferase (EC 2.6.1.2), encoded by H0506_RS07455 [WP_011226456.1].
Subsystem: L-alanine biosynthesis II

- 2-oxoglutarate + L-alanine <=> L-glutamate + pyruvate in the system. alanine aminotransferase;alanine:2-oxoglutarate aminotransferase;alanine transaminase;glutamatemdashpyruvate aminotransferase;L-alanine:2-oxoglutarate aminotransferase (EC 2.6.1.2), encoded by H0506_RS07455 [WP_011226456.1].
Subsystem: L-alanine degradation II (to D-lactate)

- 2-oxoglutarate + L-alanine <=> L-glutamate + pyruvate in the system. alanine aminotransferase;alanine:2-oxoglutarate aminotransferase;alanine transaminase;glutamatemdashpyruvate aminotransferase;L-alanine:2-oxoglutarate aminotransferase (EC 2.6.1.2), encoded by H0506_RS07455 [WP_011226456.1].
Subsystem: L-alanine degradation III